AGORA2 Escherichia coli MS 182 1: Ascorbate and aldarate metabolism
Organism: Escherichia coli MS 182 1
8 reactions and 12 genes.

- 2-Dehydro-3-deoxy-L-pentonate => 2,5-Dioxopentanoate + H2O in the cytosol. 2-Dehydro-3-deoxy-L-arabinonate hydro-lyase (EC 4.2.1.43), encoded by HMPREF9548_RS23160 or WP_000048190.1.
- L-ascorbate-6-phosphate + H2O => 3-keto-L-gulonate-6-phosphate + H+ in the cytosol. L-ascorbate 6-phosphate lactonase (EC 3.1.1.-), encoded by HMPREF9548_RS20405.
- D-Galactarate => 5-Dehydro-4-deoxy-D-glucarate + H2O in the cytosol. galactarate dehydratase (EC 4.2.1.42), encoded by HMPREF9548_RS08115 or (HMPREF9548_RS16820 or WP_001226587.1).
- 5-Dehydro-4-deoxy-D-glucarate => 2-Hydroxy-3-oxopropanoate + Pyruvate in the cytosol. 5-dehydro-4-deoxyglucarate aldolase (EC 4.1.2.20), encoded by HMPREF9548_RS08130.
- 2-Hydroxy-3-oxopropanoate + Pyruvate <=> 2-Dehydro-3-deoxy-D-glucarate in the cytosol. 2-dehydro-3-deoxyglucarate aldolase (EC 4.1.2.20), encoded by HMPREF9548_RS08130.
- D-glucarate(2-) => 5-Dehydro-4-deoxy-D-glucarate + H2O in the cytosol. glucarate dehydratase (EC 4.2.1.40), encoded by (WP_000211758.1 or WP_000098237.1 or HMPREF9548_RS17005) or WP_000116047.1.
- D-glucarate(2-) => 2-Dehydro-3-deoxy-D-glucarate + H2O in the cytosol. D-glucarate hydro-lyase (EC 4.2.1.40), encoded by (WP_000098237.1 or HMPREF9548_RS17005 or WP_000211758.1) or WP_000116047.1.
- L-gulono-1,4-lactone + H2O <=> L-gulonate + H+ in the cytosol. L-Gulono-1,4-lactone lactonohydrolase, encoded by WP_000635545.1.

Genes: HMPREF9548_RS23160, WP_000048190.1, HMPREF9548_RS08130, HMPREF9548_RS20405, HMPREF9548_RS08115, HMPREF9548_RS16820, WP_001226587.1, WP_000211758.1, WP_000098237.1, HMPREF9548_RS17005, WP_000116047.1, WP_000635545.1